A KEGG organism pathway
Organism: Odocoileus virginianus (white-tailed deer) (Eukaryotes > Animals > Mammals > Artiodactyla) (part 4 of 13)
Derived from the reference map by orthology, which does not show that the pathway is active here.

Reaction sequence 34
2. N-Acetyl-D-mannosamine <=> N-Acetyl-D-mannosamine 6-phosphate. ATP + N-Acetyl-D-mannosamine <=> ADP + N-Acetyl-D-mannosamine 6-phosphate (R02705, EC 2.7.1.60). Catalysed by bifunctional UDP-N-acetylglucosamine 2-epimerase / N-acetylmannosamine kinase: GNE.
3. N-Acetyl-D-mannosamine 6-phosphate <=> N-Acetylneuraminate 9-phosphate. N-Acetylneuraminate 9-phosphate + Orthophosphate <=> N-Acetyl-D-mannosamine 6-phosphate + Phosphoenolpyruvate + H2O (R04435, EC 2.5.1.56, 2.5.1.57). Catalysed by sialic acid synthase: NANS (110145332).
4. N-Acetylneuraminate 9-phosphate <=> N-Acetylneuraminate. N-Acetylneuraminate 9-phosphate + H2O <=> N-Acetylneuraminate + Orthophosphate (R01805, EC 3.1.3.29). Catalysed by N-acylneuraminate-9-phosphatase: NANP (110148327).
5. N-Acetylneuraminate <=> CMP-N-acetylneuraminate. CTP + N-Acetylneuraminate <=> Diphosphate + CMP-N-acetylneuraminate (R01117, EC 2.7.7.43). Catalysed by N-acylneuraminate/3-deoxy-D-glycero-D-galacto-nononate cytidylyltransferase: CMAS (110137381).
6. CMP-N-acetylneuraminate <=> CMP-N-glycoloylneuraminate. CMP-N-acetylneuraminate + 2 Ferrocytochrome b5 + Oxygen + 2 H+ <=> CMP-N-glycoloylneuraminate + 2 Ferricytochrome b5 + H2O (R01115, EC 1.14.18.2). Catalysed by CMP-N-acetylneuraminate monooxygenase: 110150686.

Reaction sequence 35
1. Pregnenolone <=> 17alpha-Hydroxypregnenolone. Reaction R03783 (CYP17A1), as in step 1 of reaction sequence 23.
2. 17alpha-Hydroxypregnenolone <=> Dehydroepiandrosterone. Reaction R08517 (CYP17A1), as in step 2 of reaction sequence 29.
3. Dehydroepiandrosterone <=> Androstenedione. Reaction R01837 (110141729), as in step 3 of reaction sequence 29.
4. Androstenedione <=> Testosterone. Testosterone + NAD+ <=> Androstenedione + NADH + H+ (R01836, EC 1.1.1.239). Catalysed by 17beta-estradiol 17-dehydrogenase / 3alpha(17beta)-hydroxysteroid dehydrogenase (NAD+): HSD17B2 (110123980); 17beta-estradiol 17-dehydrogenase / all-trans-retinol dehydrogenase (NAD+) / 3alpha(17beta)-hydroxysteroid dehydrogenase (NAD+): 110127957; 17beta-estradiol 17-dehydrogenase / 3alpha(17beta)-hydroxysteroid dehydrogenase (NAD+) / 3-oxoacyl-[acyl-carrier protein] reductase alpha subunit: HSD17B8 (110130159). Alternatively: Testosterone + NADP+ <=> Androstenedione + NADPH + H+ (R01838, EC 1.1.1.64). Catalysed by testosterone 17beta-dehydrogenase (NADP+): HSD17B3.
5. Testosterone <=> Dihydrotestosterone. Dihydrotestosterone + NADP+ <=> Testosterone + NADPH + H+ (R02497, EC 1.3.1.22). Catalysed by 3-oxo-5-alpha-steroid 4-dehydrogenase 1: SRD5A1; 3-oxo-5-alpha-steroid 4-dehydrogenase 2: SRD5A2 (110146897); 3-oxo-5-alpha-steroid 4-dehydrogenase 3 / polyprenol reductase: SRD5A3 (110148465).

Reaction sequence 36
1. Ammonia <=> Carbamoyl phosphate. 2 ATP + Ammonia + CO2 + H2O <=> 2 ADP + Orthophosphate + Carbamoyl phosphate (R00149, EC 6.3.4.16). Catalysed by carbamoyl-phosphate synthase (ammonia): CPS1 (110135844).
2. Carbamoyl phosphate + L-Ornithine <=> L-Citrulline. Carbamoyl phosphate + L-Ornithine <=> Orthophosphate + L-Citrulline (R01398, EC 2.1.3.3). Catalysed by ornithine carbamoyltransferase: OTC (110150641).
3. L-Citrulline + L-Aspartate <=> N-(L-Arginino)succinate. ATP + L-Citrulline + L-Aspartate <=> AMP + Diphosphate + N-(L-Arginino)succinate (R01954, EC 6.3.4.5). Catalysed by argininosuccinate synthase: ASS1 (110126098).
4. N-(L-Arginino)succinate <=> L-Arginine + Fumarate. N-(L-Arginino)succinate <=> Fumarate + L-Arginine (R01086, EC 4.3.2.1). Catalysed by argininosuccinate lyase: ASL (110125048).
5. L-Arginine <=> L-Ornithine + Urea. L-Arginine + H2O <=> L-Ornithine + Urea (R00551, EC 3.5.3.1). Catalysed by arginase: ARG1 (110130463), ARG2 (110134992).

Reaction sequence 37
1. IMP <=> Xanthosine 5'-phosphate. IMP + NAD+ + H2O <=> Xanthosine 5'-phosphate + NADH + H+ (R01130, EC 1.1.1.205). Catalysed by IMP dehydrogenase: IMPDH1 (110151505), IMPDH2 (110152403).
2. Xanthosine 5'-phosphate <=> GMP. ATP + Xanthosine 5'-phosphate + Ammonia <=> AMP + Diphosphate + GMP (R01230, EC 6.3.5.2). Catalysed by GMP synthase (glutamine-hydrolysing): GMPS (110139448). Alternatively: ATP + Xanthosine 5'-phosphate + L-Glutamine + H2O <=> AMP + Diphosphate + GMP + L-Glutamate (R01231, EC 6.3.5.2). Catalysed by GMP synthase (glutamine-hydrolysing): GMPS.
3. GMP <=> GDP. ATP + GMP <=> ADP + GDP (R00332, EC 2.7.4.8). Catalysed by guanylate kinase: GUK1 (110140806).
4. GDP <=> GTP. ATP + GDP <=> ADP + GTP (R00330, EC 2.7.4.6). Catalysed by nucleoside-diphosphate kinase: NME7, NME3, NME4, NME2, NME1, NME6; adenylate/nucleoside-diphosphate kinase: AK9.

Reaction sequence 38
1. UMP <=> UDP. ATP + UMP <=> ADP + UDP (R00158, EC 2.7.4.14). Catalysed by UMP-CMP kinase: CMPK1 (110121637), 139030560.
2. UDP <=> UTP. ATP + UDP <=> ADP + UTP (R00156, EC 2.7.4.6). Catalysed by nucleoside-diphosphate kinase: NME7, NME3, NME4, NME2, NME1, NME6; adenylate/nucleoside-diphosphate kinase: AK9.
3. UTP <=> CTP. ATP + UTP + Ammonia <=> ADP + Orthophosphate + CTP (R00571, EC 6.3.4.2). Catalysed by CTP synthase: CTPS2 (110133056), CTPS1 (110151373). Alternatively: ATP + UTP + L-Glutamine + H2O <=> ADP + Orthophosphate + CTP + L-Glutamate (R00573, EC 6.3.4.2). Catalysed by CTP synthase: CTPS2, CTPS1.
4. CTP <=> CDP. ATP + CDP <=> ADP + CTP (R00570, EC 2.7.4.6). Catalysed by nucleoside-diphosphate kinase: NME7, NME3, NME4, NME2, NME1, NME6; adenylate/nucleoside-diphosphate kinase: AK9.

Reaction sequence 39
1. Tetrahydrofolate <=> 5,10-Methylenetetrahydrofolate. 5,10-Methylenetetrahydrofolate + Glycine + H2O <=> Tetrahydrofolate + L-Serine (R00945, EC 2.1.2.1). Catalysed by glycine hydroxymethyltransferase: SHMT2 (110127945), SHMT1 (110150969).
2. 5,10-Methylenetetrahydrofolate <=> 5,10-Methenyltetrahydrofolate. 5,10-Methylenetetrahydrofolate + NADP+ <=> 5,10-Methenyltetrahydrofolate + NADPH (R01220, EC 1.5.1.5). Catalysed by methylenetetrahydrofolate dehydrogenase (NADP+) / methenyltetrahydrofolate cyclohydrolase / formyltetrahydrofolate synthetase: MTHFD1 (110128433). Alternatively: 5,10-Methylenetetrahydrofolate + NAD+ <=> 5,10-Methenyltetrahydrofolate + NADH (R01218, EC 1.5.1.15). Catalysed by methylenetetrahydrofolate dehydrogenase(NAD+) / 5,10-methenyltetrahydrofolate cyclohydrolase: MTHFD2L (110131889), MTHFD2 (110138715).
3. 5,10-Methenyltetrahydrofolate <=> 10-Formyltetrahydrofolate. 5,10-Methenyltetrahydrofolate + H2O <=> 10-Formyltetrahydrofolate + H+ (R01655, EC 3.5.4.9). Catalysed by methylenetetrahydrofolate dehydrogenase (NADP+) / methenyltetrahydrofolate cyclohydrolase / formyltetrahydrofolate synthetase: MTHFD1; methylenetetrahydrofolate dehydrogenase(NAD+) / 5,10-methenyltetrahydrofolate cyclohydrolase: MTHFD2L, MTHFD2.
4. 10-Formyltetrahydrofolate <=> Tetrahydrofolate. Tetrahydrofolate + Formate + ATP <=> ADP + Orthophosphate + 10-Formyltetrahydrofolate (R00943, EC 6.3.4.3). Catalysed by methylenetetrahydrofolate dehydrogenase (NADP+) / methenyltetrahydrofolate cyclohydrolase / formyltetrahydrofolate synthetase: MTHFD1; monofunctional C1-tetrahydrofolate synthase, mitochondrial: MTHFD1L (110138668).

Reaction sequence 40
1. L-Tyrosine <=> 3,4-Dihydroxy-L-phenylalanine. L-Tyrosine + Oxygen <=> 3,4-Dihydroxy-L-phenylalanine + H2O (R00731, EC 1.14.18.1). Catalysed by tyrosinase: TYR (110130801). Alternatively: Tetrahydrobiopterin + L-Tyrosine + Oxygen <=> 3,4-Dihydroxy-L-phenylalanine + Dihydrobiopterin + H2O (R01815, EC 1.14.16.2). Catalysed by tyrosine 3-monooxygenase: TH (110130982).
2. 3,4-Dihydroxy-L-phenylalanine <=> Dopamine. 3,4-Dihydroxy-L-phenylalanine <=> Dopamine + CO2 (R02080, EC 4.1.1.28). Catalysed by aromatic-L-amino-acid/L-tryptophan decarboxylase: DDC (110145554).
3. Dopamine <=> L-Noradrenaline. Dopamine + 2 Ascorbate + Oxygen <=> L-Noradrenaline + 2 Monodehydroascorbate + H2O (R02535, EC 1.14.17.1). Catalysed by dopamine beta-monooxygenase: DBH (110134116).
4. L-Noradrenaline <=> L-Adrenaline. S-Adenosyl-L-methionine + L-Noradrenaline <=> S-Adenosyl-L-homocysteine + L-Adrenaline (R02533, EC 2.1.1.28). Catalysed by phenylethanolamine N-methyltransferase: PNMT (110139953).

Reaction sequence 41
1. Pantothenate <=> D-4'-Phosphopantothenate. ATP + Pantothenate <=> ADP + D-4'-Phosphopantothenate (R03018, EC 2.7.1.33). Catalysed by type II pantothenate kinase: PANK2 (110127050), PANK1 (110137783), PANK3 (110143220), 139035179.
2. D-4'-Phosphopantothenate <=> (R)-4'-Phosphopantothenoyl-L-cysteine. ATP + D-4'-Phosphopantothenate + L-Cysteine <=> AMP + Diphosphate + (R)-4'-Phosphopantothenoyl-L-cysteine (R04230, EC 6.3.2.51). Catalysed by phosphopantothenate---cysteine ligase (ATP): PPCS (110151390).
3. (R)-4'-Phosphopantothenoyl-L-cysteine <=> Pantetheine 4'-phosphate. (R)-4'-Phosphopantothenoyl-L-cysteine <=> Pantetheine 4'-phosphate + CO2 (R03269, EC 4.1.1.36). Catalysed by phosphopantothenoylcysteine decarboxylase: PPCDC (110124876).
4. Pantetheine 4'-phosphate <=> Dephospho-CoA. ATP + Pantetheine 4'-phosphate <=> Diphosphate + Dephospho-CoA (R03035, EC 2.7.7.3). Catalysed by phosphopantetheine adenylyltransferase / dephospho-CoA kinase: COASY (110133815).
5. Dephospho-CoA <=> CoA. ATP + Dephospho-CoA <=> ADP + CoA (R00130, EC 2.7.1.24). Catalysed by phosphopantetheine adenylyltransferase / dephospho-CoA kinase: COASY.

Reaction sequence 42
1. Palmitoyl-CoA <=> 3-Dehydrosphinganine. Palmitoyl-CoA + L-Serine <=> 3-Dehydrosphinganine + CoA + CO2 (R01281, EC 2.3.1.50). Catalysed by serine palmitoyltransferase: SPTLC3 (110136353), SPTLC1 (110137544), SPTLC2 (110143102).
2. 3-Dehydrosphinganine <=> Sphinganine. Sphinganine + NADP+ <=> 3-Dehydrosphinganine + NADPH + H+ (R02978, EC 1.1.1.102). Catalysed by 3-dehydrosphinganine reductase: KDSR (110145351).
3. Sphinganine <=> Dihydroceramide. Acyl-CoA + Sphinganine <=> CoA + Dihydroceramide (R06517, EC 2.3.1.291, 2.3.1.297, 2.3.1.298, 2.3.1.299). Catalysed by sphingoid base N-stearoyltransferase: CERS1 (110131695); sphingoid base N-palmitoyltransferase: CERS5 (110146995), CERS6 (110150398); very-long-chain ceramide synthase: CERS4 (110140449), CERS2 (110149679); very-long-chain ceramide synthase / ultra-long-chain ceramide synthase: CERS3 (110139439).
4. Dihydroceramide <=> N-Acylsphingosine. Dihydroceramide + 2 Ferrocytochrome b5 + Oxygen + 2 H+ <=> N-Acylsphingosine + 2 Ferricytochrome b5 + 2 H2O (R06519, EC 1.14.19.17). Catalysed by sphingolipid 4-desaturase/C4-monooxygenase: DEGS1 (110128634), DEGS2 (110150469).
5. N-Acylsphingosine <=> Sphingosine. N-Acylsphingosine + H2O <=> Fatty acid + Sphingosine (R01494, EC 3.5.1.23). Catalysed by alkaline ceramidase: ACER2 (110144194), ACER1 (110152957); acid ceramidase: ASAH1 (110138831); neutral ceramidase: ASAH2 (110143866).

Reaction sequence 43
1. (Glc)3 (GlcNAc)2 (Man)9 (Asn)1 <=> (Glc)2 (GlcNAc)2 (Man)9 (Asn)1. H2O + G00009 <=> beta-D-Glucose + G00171 (R05979, EC 3.2.1.106). Catalysed by mannosyl-oligosaccharide glucosidase: MOGS (110138577).
2. (Glc)2 (GlcNAc)2 (Man)9 (Asn)1 <=> (Glc)1 (GlcNAc)2 (Man)9 (Asn)1. H2O + G00171 <=> D-Glucose + G00010 (R05980, EC 3.2.1.207). Catalysed by mannosyl-oligosaccharide alpha-1,3-glucosidase: GANAB (110140886).
3. (Glc)1 (GlcNAc)2 (Man)9 (Asn)1 <=> (GlcNAc)2 (Man)9 (Asn)1. H2O + G00010 <=> D-Glucose + G00011 (R05981, EC 3.2.1.207). Catalysed by mannosyl-oligosaccharide alpha-1,3-glucosidase: GANAB.
4. (GlcNAc)2 (Man)9 (Asn)1 <=> (GlcNAc)2 (Man)8 (Asn)1. H2O + G00011 <=> D-Mannose + G10694 (R06722, EC 3.2.1.209). Catalysed by endoplasmic reticulum Man9GlcNAc2 1,2-alpha-mannosidase: MAN1B1 (110134096), 110134183.
5. (GlcNAc)2 (Man)8 (Asn)1 <=> (GlcNAc)2 (Man)5 (Asn)1. G10694 + 3 H2O <=> G00012 + 3 D-Mannose (R12479, EC 3.2.1.113). Catalysed by mannosyl-oligosaccharide alpha-1,2-mannosidase: MAN1A2 (110134686), MAN1A1 (110140993), MAN1C1 (110147623).

Reaction sequence 44 (genes listed for only part of it)
1. Keratan sulfate <=> (Gal)2 (GlcNAc)2 (S)3. Reaction R07805. No gene is listed for this step.
2. (Gal)2 (GlcNAc)2 (S)3 <=> (Gal)2 (GlcNAc)2 (S)2. G01945 + H2O <=> G01977 + Sulfate (R07806, EC 3.1.6.4). Catalysed by N-acetylgalactosamine-6-sulfatase: GALNS (110149333).
3. (Gal)2 (GlcNAc)2 (S)2 <=> (Gal)1 (GlcNAc)2 (S)2. G01977 + H2O <=> G13073 + D-Galactose (R07807, EC 3.2.1.23). Catalysed by beta-galactosidase: GLB1 (110134213).
4. (Gal)1 (GlcNAc)2 (S)2 <=> (Gal)1 (GlcNAc)2 (S)1. G13073 + H2O <=> G13074 + Sulfate (R07808, EC 3.1.6.14). Catalysed by N-acetylglucosamine-6-sulfatase: GNS.
5. (Gal)1 (GlcNAc)2 (S)1 <=> (Gal)1 (GlcNAc)1 (S)1. G13074 + H2O <=> G01391 + N-Acetyl-D-glucosamine (R07809, EC 3.2.1.52). Catalysed by hexosaminidase: HEXB (110126043), HEXA (110137713).
- Alternative to steps 4-5: (Gal)1 (GlcNAc)2 (S)2 <=> (Gal)1 (GlcNAc)1 (S)1. G13073 + H2O <=> G01391 + N-Acetyl-D-glucosamine 6-sulfate (R07810, EC 3.2.1.52). Catalysed by hexosaminidase: HEXB, HEXA.

Reaction sequence 45
1. GTP <=> (8S)-3',8-Cyclo-7,8-dihydroguanosine 5'-triphosphate. GTP + S-Adenosyl-L-methionine + Reduced acceptor <=> (8S)-3',8-Cyclo-7,8-dihydroguanosine 5'-triphosphate + 5'-Deoxyadenosine + L-Methionine + Acceptor (R09394, EC 4.1.99.22). Catalysed by GTP 3',8-cyclase / cyclic pyranopterin monophosphate synthase: MOCS1 (110123719).
2. (8S)-3',8-Cyclo-7,8-dihydroguanosine 5'-triphosphate <=> Precursor Z. (8S)-3',8-Cyclo-7,8-dihydroguanosine 5'-triphosphate + H2O <=> Precursor Z + Diphosphate (R11372, EC 4.6.1.17). Catalysed by GTP 3',8-cyclase / cyclic pyranopterin monophosphate synthase: MOCS1.
3. Precursor Z <=> Molybdopterin. Precursor Z + 2 Thiocarboxy-[sulfur-carrier protein] <=> Molybdopterin + 2 Sulfur-carrier protein (R09395, EC 2.8.1.12). Catalysed by molybdopterin synthase catalytic subunit: MOCS2 (110129173).
4. Molybdopterin <=> Adenylated molybdopterin. ATP + Molybdopterin <=> Diphosphate + Adenylated molybdopterin (R09726, EC 2.7.7.75). Catalysed by gephyrin: GPHN (110144981).
5. Adenylated molybdopterin <=> Molybdoenzyme molybdenum cofactor. Adenylated molybdopterin + Molybdate <=> Molybdoenzyme molybdenum cofactor + AMP + H2O (R09735, EC 2.10.1.1). Catalysed by gephyrin: GPHN.

Reaction sequence 46
1. GMP <=> Guanosine. GMP + H2O <=> Guanosine + Orthophosphate (R01227, EC 3.1.3.5). Catalysed by 5'-nucleotidase: NT5C, NT5DC4, NT5C1A, NT5C2, NT5C1B, NT5M; 5'-nucleotidase: NT5E.
2. Guanosine <=> Guanine. Guanosine + Orthophosphate <=> Guanine + alpha-D-Ribose 1-phosphate (R02147, EC 2.4.2.1). Catalysed by purine-nucleoside phosphorylase: PNP; purine-nucleoside/S-methyl-5'-thioadenosine phosphorylase / adenosine deaminase: LACC1.
3. Guanine <=> Xanthine. Guanine + H2O <=> Xanthine + Ammonia (R01676, EC 3.5.4.3). Catalysed by guanine deaminase: GDA (110128081).
4. Xanthine <=> Urate. Reaction R02103 (XDH), as in step 7 of reaction sequence 15. Alternatively: Reaction R02107 (XDH), as in step 7 of reaction sequence 15.

Reaction sequence 47
1. L-Tyrosine <=> 3-Iodo-L-tyrosine. Hydroiodic acid + 3-Iodo-L-tyrosine <=> Iodine + L-Tyrosine (R03539, EC 1.11.1.8). Catalysed by thyroid peroxidase: TPO (110141220).
2. 3-Iodo-L-tyrosine <=> 3,5-Diiodo-L-tyrosine. Hydroiodic acid + 3,5-Diiodo-L-tyrosine <=> 3-Iodo-L-tyrosine + Iodine (R03973, EC 1.11.1.8). Catalysed by thyroid peroxidase: TPO.
3. 3,5-Diiodo-L-tyrosine <=> Triiodothyronine. 3-Iodo-L-tyrosine + 3,5-Diiodo-L-tyrosine + Hydrogen peroxide <=> Triiodothyronine + Dehydroalanine + 2 H2O (R03953, EC 1.11.1.8). Catalysed by thyroid peroxidase: TPO.
4. From the product of step 2: 3,5-Diiodo-L-tyrosine <=> Thyroxine. 2 3,5-Diiodo-L-tyrosine + Hydrogen peroxide <=> Thyroxine + Dehydroalanine + 2 H2O (R03208, EC 1.11.1.8). Catalysed by thyroid peroxidase: TPO.

Reaction sequence 48
1. L-Methionine <=> S-Adenosyl-L-methionine. Reaction R00177 (MAT2A, MAT1A, MAT2B), as in step 1 of reaction sequence 11.
2. S-Adenosyl-L-methionine <=> S-Adenosyl-L-homocysteine. S-Adenosyl-L-methionine + DNA cytosine <=> S-Adenosyl-L-homocysteine + 5-Methylcytosine in DNA (R04858, EC 2.1.1.37). Catalysed by DNA (cytosine-5)-methyltransferase 1: DNMT1 (110142909); DNA (cytosine-5)-methyltransferase 3: DNMT3A (110122858).
3. S-Adenosyl-L-homocysteine <=> L-Homocysteine. S-Adenosyl-L-homocysteine + H2O <=> Adenosine + L-Homocysteine (R00192, EC 3.13.2.1). Catalysed by adenosylhomocysteinase: AHCYL2 (110125554), AHCY (110134560).
4. L-Serine + L-Homocysteine <=> L-Cystathionine. L-Serine + L-Homocysteine <=> L-Cystathionine + H2O (R01290, EC 4.2.1.22). Catalysed by cystathionine beta-synthase: CBS (110136066).

Reaction sequence 49
1. IMP <=> N6-(1,2-Dicarboxyethyl)-AMP. GTP + IMP + L-Aspartate <=> GDP + Orthophosphate + N6-(1,2-Dicarboxyethyl)-AMP (R01135, EC 6.3.4.4). Catalysed by adenylosuccinate synthase: ADSS1 (110139684), ADSS2 (110144915).
2. N6-(1,2-Dicarboxyethyl)-AMP <=> AMP. N6-(1,2-Dicarboxyethyl)-AMP <=> Fumarate + AMP (R01083, EC 4.3.2.2). Catalysed by adenylosuccinate lyase: 110126014, ADSL.
3. AMP => ADP. ATP + AMP <=> 2 ADP (R00127, EC 2.7.4.3). Catalysed by adenylate kinase: AK1 (110125723), AK4 (110127511), AK5 (110136793), AK2 (110138760), AK7 (110140605), AK8 (110148790); adenylate kinase: 110145415; adenylate/nucleoside-diphosphate kinase: AK9. Alternatively: Nucleoside triphosphate + AMP <=> NDP + ADP (R00333, EC 2.7.4.10). Catalysed by nucleoside-triphosphate--adenylate kinase: AK3 (110125805).
4. ADP <=> ATP. ATP + NDP <=> ADP + Nucleoside triphosphate (R00331, EC 2.7.4.6). Catalysed by nucleoside-diphosphate kinase: NME7, NME3, NME4, NME2, NME1, NME6; adenylate/nucleoside-diphosphate kinase: AK9.

Reaction sequence 50
1. 1-Phosphatidyl-D-myo-inositol <=> 1-Phosphatidyl-1D-myo-inositol 4-phosphate. ATP + 1-Phosphatidyl-D-myo-inositol <=> ADP + 1-Phosphatidyl-1D-myo-inositol 4-phosphate (R03361, EC 2.7.1.67). Catalysed by phosphatidylinositol 4-kinase A: PI4KA (110143730); phosphatidylinositol 4-kinase type 2: PI4K2A (110131109), PI4K2B (110139624); phosphatidylinositol 4-kinase B: PI4KB (110125348).
2. 1-Phosphatidyl-1D-myo-inositol 4-phosphate <=> 1-Phosphatidyl-D-myo-inositol 4,5-bisphosphate. ATP + 1-Phosphatidyl-1D-myo-inositol 4-phosphate <=> ADP + 1-Phosphatidyl-D-myo-inositol 4,5-bisphosphate (R03469, EC 2.7.1.68). Catalysed by 1-phosphatidylinositol-4-phosphate 5-kinase: PIP5K1A (110125376), PIP5K1C (110138354), PIP5K1B (110149476), 139029677; phosphatidylinositol-4-phosphate 5-kinase-like protein 1: PIP5KL1 (110125710).
3. 1-Phosphatidyl-D-myo-inositol 4,5-bisphosphate <=> D-myo-Inositol 1,4,5-trisphosphate. 1-Phosphatidyl-D-myo-inositol 4,5-bisphosphate + H2O <=> D-myo-Inositol 1,4,5-trisphosphate + 1,2-Diacyl-sn-glycerol (R03435, EC 3.1.4.11). Catalysed by phosphatidylinositol phospholipase C, gamma-1: PLCG1 (110122277); phosphatidylinositol phospholipase C, delta: PLCD3 (110124791), PLCD4 (110144739), PLCD1 (110151498); phosphatidylinositol phospholipase C, beta: PLCB2 (110124038), PLCB1 (110140950), PLCB3 (110143609), PLCB4 (110145719); phosphatidylinositol phospholipase C, gamma-2: PLCG2 (110150980); phosphatidylinositol phospholipase C, epsilon: PLCE1 (110145496); phosphatidylinositol phospholipase C, zeta: PLCZ1 (110140736); phosphatidylinositol phospholipase C, eta: PLCH1 (110122798), PLCH2 (110124983).
4. D-myo-Inositol 1,4,5-trisphosphate <=> 1D-myo-Inositol 1,3,4,5-tetrakisphosphate. ATP + D-myo-Inositol 1,4,5-trisphosphate <=> ADP + 1D-myo-Inositol 1,3,4,5-tetrakisphosphate (R03433, EC 2.7.1.127). Catalysed by 1D-myo-inositol-triphosphate 3-kinase: ITPKA (110127397), ITPKC (110144028), ITPKB (110151821).

Reaction sequence 51
1. 1D-myo-Inositol 1,3,4,5-tetrakisphosphate <=> 1D-myo-Inositol 1,3,4-trisphosphate. 1D-myo-Inositol 1,3,4,5-tetrakisphosphate + H2O <=> 1D-myo-Inositol 1,3,4-trisphosphate + Orthophosphate (R03430, EC 3.1.3.56). Catalysed by inositol polyphosphate 5-phosphatase INPP5A: INPP5A (110128935); inositol polyphosphate 5-phosphatase INPP5J/K: INPP5J (110123557), INPP5K (110147985).
2. 1D-myo-Inositol 1,3,4-trisphosphate <=> D-myo-Inositol 3,4-bisphosphate. 1D-myo-Inositol 1,3,4-trisphosphate + H2O <=> D-myo-Inositol 3,4-bisphosphate + Orthophosphate (R03427, EC 3.1.3.57). Catalysed by inositol polyphosphate 1-phosphatase: INPP1 (110144351).
3. D-myo-Inositol 3,4-bisphosphate <=> 1D-myo-Inositol 3-phosphate. D-myo-Inositol 3,4-bisphosphate + H2O <=> 1D-myo-Inositol 3-phosphate + Orthophosphate (R04372, EC 3.1.3.66). Catalysed by inositol polyphosphate-4-phosphatase: INPP4B (110140932), INPP4A (110144102).
4. 1D-myo-Inositol 3-phosphate <=> myo-Inositol. 1D-myo-Inositol 3-phosphate + H2O <=> myo-Inositol + Orthophosphate (R01187, EC 3.1.3.25). Catalysed by myo-inositol-1(or 4)-monophosphatase: IMPA1 (110123825), IMPA2 (110150671).

Reaction sequence 52
1. [Protein]-L-serine <=> (Xyl)1 (Ser)1. UDP-D-xylose + [Protein]-L-serine <=> UDP + G00154 (R05925, EC 2.4.2.26). Catalysed by protein xylosyltransferase: XYLT1 (110144864), XYLT2 (110150932).
2. (Xyl)1 (Ser)1 <=> (Gal)1 (Xyl)1 (Ser)1. UDP-D-galactose + G00154 <=> UDP + G00155 (R05926, EC 2.4.1.133). Catalysed by xylosylprotein 4-beta-galactosyltransferase: B4GALT7 (110125115).
3. (Gal)1 (Xyl)1 (Ser)1 <=> (Gal)2 (Xyl)1 (Ser)1. UDP-D-galactose + G00155 <=> UDP + G00156 (R05927, EC 2.4.1.134). Catalysed by galactosylxylosylprotein 3-beta-galactosyltransferase: B3GALT6 (110124951), 139031112.
4. (Gal)2 (Xyl)1 (Ser)1 <=> (Gal)2 (GlcA)1 (Xyl)1 (Ser)1. UDP-D-glucuronate + G00156 <=> UDP + G00157 (R05928, EC 2.4.1.135). Catalysed by galactosylgalactosylxylosylprotein 3-beta-glucuronosyltransferase 3: B3GAT3 (110140883).

Reaction sequence 53
1. L-Tryptophan <=> 5-Hydroxy-L-tryptophan. Tetrahydrobiopterin + L-Tryptophan + Oxygen <=> 5-Hydroxy-L-tryptophan + Dihydrobiopterin + H2O (R01814, EC 1.14.16.4). Catalysed by tryptophan 5-monooxygenase: TPH2 (110143880), TPH1 (110145021).
2. 5-Hydroxy-L-tryptophan <=> Serotonin. 5-Hydroxy-L-tryptophan <=> Serotonin + CO2 (R02701, EC 4.1.1.28). Catalysed by aromatic-L-amino-acid/L-tryptophan decarboxylase: DDC.
3. Serotonin <=> N-Acetylserotonin. Acetyl-CoA + Serotonin <=> CoA + N-Acetylserotonin (R02911, EC 2.3.1.87). Catalysed by arylalkylamine N-acetyltransferase: 110152081.
4. N-Acetylserotonin <=> Melatonin. S-Adenosyl-L-methionine + N-Acetylserotonin <=> S-Adenosyl-L-homocysteine + Melatonin (R03130, EC 2.1.1.4). Catalysed by acetylserotonin O-methyltransferase: ASMT (110146801).

Reaction sequence 54 (genes listed for only part of it)
1. L-Histidine <=> Urocanate. L-Histidine <=> Urocanate + Ammonia (R01168, EC 4.3.1.3). Catalysed by histidine ammonia-lyase: HAL (110141672).
2. Urocanate <=> 4-Imidazolone-5-propanoate. 4-Imidazolone-5-propanoate <=> Urocanate + H2O (R02914, EC 4.2.1.49). Catalysed by urocanate hydratase: UROC1 (110129772).
3. 4-Imidazolone-5-propanoate <=> N-Formimino-L-glutamate. 4-Imidazolone-5-propanoate + H2O <=> N-Formimino-L-glutamate (R02288, EC 3.5.2.7). Catalysed by imidazolonepropionase: AMDHD1 (110141678).
4. N-Formimino-L-glutamate <=> N-Formyl-L-glutamate. Reaction R02286. No gene is listed for this step.
5. N-Formyl-L-glutamate <=> L-Glutamate. Reaction R00525. No gene is listed for this step.
- Alternative to steps 4-5: N-Formimino-L-glutamate <=> L-Glutamate. 5-Formiminotetrahydrofolate + L-Glutamate <=> Tetrahydrofolate + N-Formimino-L-glutamate (R02287, EC 2.1.2.5). Catalysed by glutamate formiminotransferase / formiminotetrahydrofolate cyclodeaminase: FTCD (110126994).

Reaction sequence 55
1. Glycine + Lipoylprotein <=> [Protein]-S8-aminomethyldihydrolipoyllysine + CO2 (R03425, EC 1.4.4.2). Catalysed by glycine cleavage system P protein (glycine dehydrogenase): GLDC (110144609).
2. [Protein]-S8-aminomethyldihydrolipoyllysine + Tetrahydrofolate <=> Dihydrolipoylprotein + 5,10-Methylenetetrahydrofolate + Ammonia (R04125, EC 2.1.2.10). Catalysed by glycine cleavage system T protein (aminomethyltransferase): AMT (110152253).
3. Dihydrolipoylprotein <=> Lipoylprotein. Dihydrolipoylprotein + NAD+ <=> Lipoylprotein + NADH + H+ (R03815, EC 1.8.1.4). Catalysed by dihydrolipoyl dehydrogenase: DLD.
4. From the substrate of step 2: Glycine + Tetrahydrofolate <=> Ammonia + 5,10-Methylenetetrahydrofolate. Glycine + Tetrahydrofolate + NAD+ <=> 5,10-Methylenetetrahydrofolate + Ammonia + CO2 + NADH + H+ (R01221, EC 1.4.1.27). Catalysed by glycine cleavage system P protein (glycine dehydrogenase): GLDC; dihydrolipoyl dehydrogenase: DLD; glycine cleavage system T protein (aminomethyltransferase): AMT; glycine cleavage system H protein: GCSH (110143933), 139029725.

Reaction sequence 56
1. D-Galactose <=> alpha-D-Galactose (R10619, EC 5.1.3.3). Catalysed by aldose 1-epimerase: GALM (110139437).
2. alpha-D-Galactose <=> alpha-D-Galactose 1-phosphate. ATP + alpha-D-Galactose <=> ADP + alpha-D-Galactose 1-phosphate (R01092, EC 2.7.1.6). Catalysed by galactokinase: GALK1 (110132434).
3. alpha-D-Galactose 1-phosphate + UDP-glucose <=> UDP-alpha-D-galactose + D-Glucose 1-phosphate. UDP-glucose + alpha-D-Galactose 1-phosphate <=> D-Glucose 1-phosphate + UDP-alpha-D-galactose (R00955, EC 2.7.7.12). Catalysed by UDPglucose--hexose-1-phosphate uridylyltransferase: GALT (110140069).
4. UDP-alpha-D-galactose <=> UDP-glucose. UDP-glucose <=> UDP-alpha-D-galactose (R00291, EC 5.1.3.2). Catalysed by UDP-glucose 4-epimerase: GALE (110125489).

Reaction sequence 57
1. N-Acylsphingosine <=> Galactosylceramide. UDP-alpha-D-galactose + N-Acylsphingosine <=> UDP + Galactosylceramide (R01500, EC 2.4.1.47). Catalysed by ceramide galactosyltransferase: UGT8 (110134601).
2. Galactosylceramide <=> Sulfatide. 3'-Phosphoadenylyl sulfate + Galactosylceramide <=> Adenosine 3',5'-bisphosphate + Sulfatide (R04017, EC 2.8.2.11). Catalysed by galactosylceramide sulfotransferase: GAL3ST1 (110146314).
3. New starting compound: 1-Alkyl-2-acylglycerol <=> Galactosyl-1-alkyl-2-acylglycerol. 1-Alkyl-2-acylglycerol + UDP-alpha-D-galactose <=> Galactosyl-1-alkyl-2-acylglycerol + UDP (R10804, EC 2.4.1.47). Catalysed by ceramide galactosyltransferase: UGT8.
4. Galactosyl-1-alkyl-2-acylglycerol <=> Seminolipid. 3'-Phosphoadenylyl sulfate + Galactosyl-1-alkyl-2-acylglycerol <=> Adenosine 3',5'-bisphosphate + Seminolipid (R10805, EC 2.8.2.11). Catalysed by galactosylceramide sulfotransferase: GAL3ST1.

Reaction sequence 58
1. Acetyl-CoA <=> Malonyl-CoA. ATP + Acetyl-CoA + HCO3- <=> ADP + Orthophosphate + Malonyl-CoA (R00742, EC 6.4.1.2). Catalysed by acetyl-CoA carboxylase / biotin carboxylase 2: ACACB (110146411); acetyl-CoA carboxylase / biotin carboxylase 1: ACACA (110132057).
2. Malonyl-CoA <=> Malonyl-[acyl-carrier protein]. Malonyl-CoA + Acyl-carrier protein <=> CoA + Malonyl-[acyl-carrier protein] (R01626, EC 2.3.1.39, 2.3.1.85). Catalysed by [acyl-carrier-protein] S-malonyltransferase: MCAT (110130822); fatty acid synthase, animal type: FASN.
3. From the substrate of step 1: Acetyl-CoA <=> Acetyl-[acyl-carrier protein]. Acetyl-CoA + Acyl-carrier protein <=> CoA + Acetyl-[acyl-carrier protein] (R01624, EC 2.3.1.85). Catalysed by fatty acid synthase, animal type: FASN.
4. Acetyl-[acyl-carrier protein] + Malonyl-[acyl-carrier protein] <=> Acetoacetyl-[acp]. Reaction R04355 (FASN, OXSM), as in step 1 of reaction sequence 1.

Reaction sequence 59
1. sn-Glycerol 3-phosphate <=> 1-Acyl-sn-glycerol 3-phosphate. sn-Glycerol 3-phosphate + Acyl-CoA <=> 1-Acyl-sn-glycerol 3-phosphate + CoA (R00851, EC 2.3.1.15). Catalysed by glycerol-3-phosphate O-acyltransferase 1/2: GPAM (110133951), GPAT2 (110135394).
2. 1-Acyl-sn-glycerol 3-phosphate <=> Phosphatidate. Phosphatidate + CoA <=> 1-Acyl-sn-glycerol 3-phosphate + Acyl-CoA (R02241, EC 2.3.1.51). Catalysed by lysophosphatidate acyltransferase: AGPAT2 (110134157), AGPAT1 (110147768); lysocardiolipin and lysophospholipid acyltransferase: LCLAT1 (110135601); lysophospholipid acyltransferase 1/2: MBOAT1 (110126273), MBOAT2 (110149570); lysophosphatidic acid acyltransferase / lysophosphatidylinositol acyltransferase: AGPAT4 (110127616), AGPAT3 (110131159); lysophosphatidiate acyltransferase: AGPAT5 (110129491).
3. Phosphatidate <=> 1,2-Diacyl-sn-glycerol. Phosphatidate + H2O <=> 1,2-Diacyl-sn-glycerol + Orthophosphate (R02239, EC 3.1.3.4). Catalysed by phospholipid phosphatase: PLPP1 (110136995), PLPP2 (110142288), PLPP3 (110144216); phosphatidate phosphatase LPIN: LPIN3 (110122278), LPIN1 (110130907), LPIN2 (110132810).
4. 1,2-Diacyl-sn-glycerol <=> Triacylglycerol. Triacylglycerol + CoA <=> 1,2-Diacyl-sn-glycerol + Acyl-CoA (R02251, EC 2.3.1.20). Catalysed by diacylglycerol O-acyltransferase 1: DGAT1 (110131630); diacylglycerol O-acyltransferase 2: DGAT2 (110136487); 2-acylglycerol O-acyltransferase 3: 110126434, 110126507.

Reaction sequence 60
1. D-Fructose 6-phosphate <=> D-Glucosamine 6-phosphate. L-Glutamine + D-Fructose 6-phosphate <=> L-Glutamate + D-Glucosamine 6-phosphate (R00768, EC 2.6.1.16). Catalysed by glutamine---fructose-6-phosphate transaminase (isomerizing): GFPT1 (110128069), GFPT2 (110151462).
2. D-Glucosamine 6-phosphate <=> N-Acetyl-D-glucosamine 6-phosphate. Acetyl-CoA + D-Glucosamine 6-phosphate <=> CoA + N-Acetyl-D-glucosamine 6-phosphate (R02058, EC 2.3.1.4). Catalysed by glucosamine-phosphate N-acetyltransferase: GNPNAT1 (110139482).
3. N-Acetyl-D-glucosamine 6-phosphate <=> N-Acetyl-alpha-D-glucosamine 1-phosphate (R08193, EC 5.4.2.3). Catalysed by phosphoacetylglucosamine mutase: PGM3 (110128227).
4. N-Acetyl-alpha-D-glucosamine 1-phosphate <=> UDP-N-acetyl-alpha-D-glucosamine. UTP + N-Acetyl-alpha-D-glucosamine 1-phosphate <=> Diphosphate + UDP-N-acetyl-alpha-D-glucosamine (R00416, EC 2.7.7.23). Catalysed by UDP-N-acetylglucosamine/UDP-N-acetylgalactosamine diphosphorylase: UAP1 (110124333), UAP1L1 (110134139).

Reaction sequence 61
1. L-Ornithine <=> L-Glutamate 5-semialdehyde. L-Ornithine + 2-Oxoglutarate <=> L-Glutamate 5-semialdehyde + L-Glutamate (R00667, EC 2.6.1.13). Catalysed by ornithine--oxo-acid transaminase: OAT (110141737).
2. L-Glutamate 5-semialdehyde <=> (S)-1-Pyrroline-5-carboxylate. L-Glutamate 5-semialdehyde <=> (S)-1-Pyrroline-5-carboxylate + H2O (R03314). Non-enzymatic.
3. (S)-1-Pyrroline-5-carboxylate <=> L-Proline. L-Proline + NAD+ <=> (S)-1-Pyrroline-5-carboxylate + NADH + H+ (R01248, EC 1.5.1.2). Catalysed by pyrroline-5-carboxylate reductase: PYCR2 (110128619), PYCR1 (110145732), PYCR3 (110153040). Alternatively: L-Proline + NADP+ <=> (S)-1-Pyrroline-5-carboxylate + NADPH + H+ (R01251, EC 1.5.1.2). Catalysed by pyrroline-5-carboxylate reductase: PYCR2, PYCR1, PYCR3.
4. L-Proline <=> (S)-1-Pyrroline-5-carboxylate. L-Proline + Quinone <=> (S)-1-Pyrroline-5-carboxylate + Hydroquinone (R01253, EC 1.5.5.2). Catalysed by proline dehydrogenase: PRODH (110143766).

The pathway described above: Metabolic pathways - Odocoileus virginianus (white-tailed deer)
KEGG pathway ovr01100
